A KEGG organism pathway
Organism: Helicobacter pylori OK113 (Prokaryotes > Bacteria > Campylobacterota > Helicobacter)
Genes are placed on KEGG's reference pathway by orthology. The organism may not use every step.

## Interactions and regulation (reference wiring, genes placed by orthology)
hefB binds hefC.
The complex of hefB + hefC binds hefA/HPOK113_1402 [tolC].
lpxA activates KDO2-lipid A.

## Genes
HPOK113_0020: lipid
amiA (HPOK113_0786): N-acetylmuramoyl-L-alanine amidase [K01448; EC 3.5.1.28]
htrA (HPOK113_0436): protease DO [K04771; EC 3.4.21.107]
ppiA (HPOK113_1354): peptidyl-prolyl cis-trans isomerase B, cyclosporin-type rotamase [K03767; EC 5.2.1.8]
hefB (HPOK113_0623): membrane fusion protein of the hefABC efflux system HefB [K03585]
hefC (HPOK113_0624): cytoplasmic pump protein of the hefABC efflux system HefC [K18138]
hefA (HPOK113_0622): outer membrane protein HefA [K12340]
HPOK113_1402: lipase-like protein [K12340]
lpxA (HPOK113_0028): UDP-N-acetylglucosamine acyltransferase [K00677; EC 2.3.1.129]

Name of this pathway: Cationic antimicrobial peptide (CAMP) resistance - Helicobacter pylori OK113
KEGG pathway hpyo01503
Class: Human Diseases > Drug resistance: antimicrobial
